Cardiolipin Biosynthesis CL(14:0/a-17:0/25:0/a-25:0) (PW204492)

Organism: Homo sapiens
Category: Metabolic

Description
Cardiolipin (CL) is an important component of the inner mitochondrial membrane where it constitutes about 20% of the total lipid composition. It is essential for the optimal function of numerous enzymes that are involved in mitochondrial energy metabolism (Wikipedia). Cardiolipin biosynthesis occurs mainly in the mitochondria, but there also exists an alternative synthesis route for CDP-diacylglycerol that takes place in the endoplasmic reticulum. This second route may supplement this pathway. All membrane-localized enzymes are coloured dark green in the image. First, dihydroxyacetone phosphate (or glycerone phosphate) from glycolysis is used by the cytosolic enzyme glycerol-3-phosphate dehydrogenase [NAD(+)] to synthesize sn-glycerol 3-phosphate. Second, the mitochondrial outer membrane enzyme glycerol-3-phosphate acyltransferase esterifies an acyl-group to the sn-1 position of sn-glycerol 3-phosphate to form 1-acyl-sn-glycerol 3-phosphate (lysophosphatidic acid or LPA). Third, the enzyme 1-acyl-sn-glycerol-3-phosphate acyltransferase converts LPA into phosphatidic acid (PA or 1,2-diacyl-sn-glycerol 3-phosphate) by esterifying an acyl-group to the sn-2 position of the glycerol backbone. PA is then transferred to the inner mitochondrial membrane to continue cardiolipin synthesis. Fourth, magnesium-dependent phosphatidate cytidylyltransferase catalyzes the conversion of PA into CDP-diacylglycerol. Fifth, CDP-diacylglycerol--glycerol-3-phosphate 3-phosphatidyltransferase synthesizes phosphatidylglycerophosphate (PGP). Sixth, phosphatidylglycerophosphatase and protein-tyrosine phosphatase dephosphorylates PGP to form phosphatidylglycerol (PG). Last, cardiolipin synthase catalyzes the synthesis of cardiolipin by transferring a phosphatidyl group from a second CDP-diacylglycerol to PG. It requires a divalent metal cation cofactor.

References
PMID 16678169, PMID 21173190, PMID 22409430, PMID 16460752